Sulfur metabolism in Timonella senegalensis JC301
Subsystem of 1095772.3 (emmamglass/ProbioticsAndWomensHealth), a genome-scale metabolic model of Timonella senegalensis JC301. It holds 6 reactions and 7 genes.
The model file names no subsystems; reactions are grouped by the subsystem or pathway that their identifiers have in BiGG, VMH, KEGG or MetaCyc, so a group may be only a fragment of its pathway.
Identifiers like gez:FE251_04320 are KEGG genes, often of other species, which seem to stand in for this genome's matching genes.

1. dimethyl sulfide:menaquinone oxidoreductase (rxn16343_c), EC 1.8.5.3
   Methyl sulfide + mql7 + H2O <-> DMSO + Menaquinol  (cytosol)
   Genes: gez:FE251_04320 or gez:FE251_04330 or ahe:Arch_1255

2. thiosulfate:cyanide sulfurtranserase (rxn01416_c), EC 2.8.1.1
   HCN + H2S2O3 <-> Thiocyanate + H+ + Sulfite  (cytosol)
   Genes: jde:Jden_0631

3. Sulfite Reductase (Ferredoxin) (rxn32796_c), EC 1.8.7.1
   6 H+ + Sulfite + 6 Reducedferredoxin <-> 3 H2O + H2S + 6 Oxidizedferredoxin  (cytosol)
   Genes: xya:ET471_09065

4. alkanesulfonate, reduced-FMN:oxygen oxidoreductase (rxn07204_c), EC 1.14.14.5
   Alkanesulfonate + O2 + FMNH2 <-> H2O + FMN + Sulfite + RCHO  (cytosol)
   Genes: frp:AX769_13775

5. Phosphoadenylyl-Sulfate Reductase (Thioredoxin) (rxn33736_c), EC 1.8.4.8
   3-phosphoadenylylsulfate + trdrd <-> Adenosine 3-5-bisphosphate + H+ + Sulfite + trdox  (cytosol)
   Genes: cceu:CBR64_13980

6. L-Homocysteine Hydrogen-Sulfide-Lyase (Deaminating; 2-Oxobutanoate-Forming) (rxn00949_c), EC 4.4.1.2
   H2O + Homocysteine -> NH3 + H+ + 2-Oxobutyrate + H2S  (cytosol)

Genes: gez:FE251_04320, gez:FE251_04330, ahe:Arch_1255, jde:Jden_0631, xya:ET471_09065, frp:AX769_13775, cceu:CBR64_13980